One subsystem of AGORA 1.03 Spirosoma linguale DSM 74, a genome-scale metabolic model of Spirosoma linguale DSM 74: 31 reactions and 46 genes.

1. 6-phospho-beta-glucosidase, EC 3.2.1.86
   H2O + Salicin 6-phosphate -> 2-(Hydroxymethyl)phenol + D-Glucose 6-phosphate  (cytosol)

2. alpha-D-Glucose 6-phosphate ketol-isomerase, EC 5.1.3.15, 5.3.1.9
   D-Glucose 6-phosphate <-> beta-D-glucose 6-phosphate  (cytosol)
   Genes: g.1845.peg.4930

3. beta-D-Glucose 6-phosphate ketol-isomerase, EC 5.3.1.9
   beta-D-glucose 6-phosphate <-> D-Fructose 6-phosphate  (cytosol)
   Genes: g.1845.peg.4930

4. Phosphofructokinase, EC 2.7.1.11
   ATP + D-Fructose 6-phosphate -> ADP + D-Fructose 1,6-bisphosphate + H+  (cytosol)
   Genes: 504472.5.peg.4601

5. Fructose-Bisphosphate Aldolase, EC 4.1.2.13
   D-Fructose 1,6-bisphosphate <-> Dihydroxyacetone phosphate + Glyceraldehyde 3-phosphate  (cytosol)
   Genes: 504472.5.peg.6852

6. Triose-Phosphate Isomerase, EC 5.3.1.1
   Dihydroxyacetone phosphate <-> Glyceraldehyde 3-phosphate  (cytosol)
   Genes: 504472.5.peg.4123

7. Glyceraldehyde-3-Phosphate Dehydrogenase, EC 1.2.1.12, 1.2.1.59
   Glyceraldehyde 3-phosphate + NAD+ + phosphate <-> 3-Phospho-D-glyceroyl phosphate + H+ + NADH  (cytosol)
   Genes: 504472.5.peg.2160 or 504472.5.peg.740

8. Diphosphoglyceromutase, EC 5.4.2.4
   3-Phospho-D-glyceroyl phosphate <-> 2,3-bisphosphonato-D-glycerate(5-) + H+  (cytosol)
   Genes: g.1845.peg.2545

9. D-Glyceraldehyde-3-phosphate:NADP+ oxidoreductase(phosphorylating)
   Glyceraldehyde 3-phosphate + NADP+ + phosphate <-> 3-Phospho-D-glyceroyl phosphate + H+ + NADPH  (cytosol)
   Genes: 504472.5.peg.740

10. Phosphoglycerate Kinase, EC 2.7.2.3
   3-Phospho-D-glycerate + ATP <-> 3-Phospho-D-glyceroyl phosphate + ADP  (cytosol)
   Genes: 504472.5.peg.3289

11. Fructose-Bisphosphatase, EC 3.1.3.11
   D-Fructose 1,6-bisphosphate + H2O -> D-Fructose 6-phosphate + phosphate  (cytosol)
   Genes: 504472.5.peg.1404

12. Glucose-6-Phosphate Isomerase, EC 5.3.1.9
   D-Glucose 6-phosphate <-> D-Fructose 6-phosphate  (cytosol)
   Genes: 504472.5.peg.439

13. phosphoglucomutase
   beta D-Glucose 1-phosphate <-> beta-D-glucose 6-phosphate  (cytosol)
   Genes: (g.1845.peg.1393 or g.1845.peg.123 or g.1845.peg.6686 or g.1845.peg.2182) or (g.1845.peg.2182 or g.1845.peg.123 or g.1845.peg.6686 or g.1845.peg.1393)

14. Phosphoglucomutase, EC 5.4.2.2, 5.4.2.5, 5.4.2.8
   D-Glucose 1-phosphate <-> D-Glucose 6-phosphate  (cytosol)
   Genes: g.1845.peg.2046 or (g.1845.peg.1393 or g.1845.peg.2182 or g.1845.peg.123 or g.1845.peg.6686)

15. alcohol dehydrogenase (ethanol), EC 1.1.1.1, 1.1.1.71
   ethanol + NAD+ <-> acetaldehyde + H+ + NADH  (cytosol)
   Genes: (g.1845.peg.2661 or g.1845.peg.5201 or g.1845.peg.2491 or g.1845.peg.3012 or g.1845.peg.2645) or (g.1845.peg.2661 or g.1845.peg.3012 or g.1845.peg.2491 or g.1845.peg.2645 or g.1845.peg.5201)

16. Aldehyde Dehydrogenase (Acetaldehyde, NAD), EC 1.2.1.3, 1.2.1.5
   acetaldehyde + H2O + NAD+ -> acetate + 2 H+ + NADH  (cytosol)
   Genes: g.1845.peg.1377 or g.1845.peg.421

17. Acetyl Coenzyme A Synthetase, EC 6.2.1.1
   acetate + ATP + CoA -> Acetyl-CoA + AMP + Diphosphate  (cytosol)
   Genes: g.1845.peg.1543 or g.1845.peg.1124 or g.1845.peg.2987

18. pyruvate dehydrogenase (dihydrolipoamide) reversible, EC 2.3.1.12, 2.3.1.168
   S-Acetyldihydrolipoamide + CoA <-> Acetyl-CoA + dihydrolipoamide  (cytosol)
   Genes: g.1845.peg.4243

19. pyruvate dehydrogenase (dihydrolipoamide dehydrogenase)
   dihydrolipoamide + NAD+ -> H+ + lipoamide + NADH  (cytosol)
   Genes: g.1845.peg.5700 or g.1845.peg.5700 or g.1845.peg.5212

20. pyruvate dehydrogenase (lipoamide), EC 1.2.4.1
   H+ + lipoamide + pyruvate -> S-Acetyldihydrolipoamide + CO2  (cytosol)

21. Enolase, EC 4.2.1.11
   D-Glycerate 2-phosphate <-> H2O + Phosphoenolpyruvate  (cytosol)
   Genes: 504472.5.peg.5689 or 504472.5.peg.63

22. Pyruvate Kinase, EC 2.7.1.40
   ADP + H+ + Phosphoenolpyruvate -> ATP + pyruvate  (cytosol)
   Genes: g.1845.peg.3904

23. L-Lactate Dehydrogenase, EC 1.1.1.27
   (S)-lactate + NAD+ <-> H+ + NADH + pyruvate  (cytosol)
   Genes: g.1845.peg.95 or g.1845.peg.95

24. fructose-1-phosphate kinase, EC 2.7.1.56
   ATP + D-Fructose 1-phosphate -> ADP + D-Fructose 1,6-bisphosphate + H+  (cytosol)
   Genes: 504472.5.peg.3706

25. fructose-1-phosphatase
   D-Fructose 1-phosphate + H2O -> D-Fructose + phosphate  (cytosol)
   Genes: g.1845.peg.3679

26. aldose 1-epimerase (glucose), reversible
   beta D-glucose <-> D-glucose  (cytosol)
   Genes: g.1845.peg.2975 or g.1845.peg.259

27. Hexokinase (D-Glucose:ATP), EC 2.7.1.1, 2.7.1.2
   ATP + D-glucose -> ADP + D-Glucose 6-phosphate + H+  (cytosol)
   Genes: g.1845.peg.1086 or g.1845.peg.4381 or g.1845.peg.1139

28. ATPD-glucose 6-phosphotransferase
   ATP + beta D-glucose -> ADP + beta-D-glucose 6-phosphate + H+  (cytosol)
   Genes: g.1845.peg.4381 or g.1845.peg.1139 or g.1845.peg.1086

29. Phosphoenolpyruvate Carboxykinase (GTP)
   GTP + Oxaloacetate -> CO2 + GDP + Phosphoenolpyruvate  (cytosol)
   Genes: g.1845.peg.962

30. Phosphofructokinase, EC 2.7.1.11, 2.7.1.144, 2.7.1.56
   ATP + D-Tagatose 6-phosphate -> ADP + H+ + D-Tagatose 1,6-biphosphate  (cytosol)
   Genes: (g.1845.peg.2576 and unknown gene) or g.1845.peg.3327 or g.1845.peg.499 or g.1845.peg.2446

31. Phosphoglycerate Mutase, EC 5.4.2.1, 5.4.2.11, 5.4.2.12
   D-Glycerate 2-phosphate <-> 3-Phospho-D-glycerate  (cytosol)
   Genes: 504472.5.peg.533 or 504472.5.peg.60

Subsystem: Glycolysis/gluconeogenesis